Riboflavin metabolism in an organism or community that the file does not name
Subsystem of bin_29_2_acIII (celawson87/reverseEcology), a genome-scale metabolic model of an organism or community that the file does not name. It holds 8 reactions and 5 genes.
The model file names no subsystems; reactions are grouped by the subsystem or pathway that their identifiers have in BiGG, VMH, KEGG or MetaCyc, so a group may be only a fragment of its pathway.

1. 5-amino-6-(5-phosphoribitylamino)uracil:NADP+ 1'-oxidoreductase, EC 1.1.1.193
   5-Amino-6--5-phosphoribitylaminouracil + NADP <=> NADPH + 5-Amino-6--5-phosphoribosylaminouracil + H+  (cytosol)
   Genes: bin_29_2_acIII_CDS_4556

2. GTP 7,8-8,9-dihydrolase (pyrophosphate-forming), EC 3.5.4.25
   GTP + 3 H2O => PPi + H+ + 2,5-Diamino-6-(5'-phosphoribosylamino)-4-pyrimidineone + Formate  (cytosol)
   Genes: bin_29_2_acIII_CDS_4558

3. 2,5-Diamino-6-hydroxy-4-(5-phosphoribosylamino)-pyrimidine, EC 3.5.4.26
   H+ + H2O + 2,5-Diamino-6-(5'-phosphoribosylamino)-4-pyrimidineone => 5-Amino-6--5-phosphoribosylaminouracil + NH3  (cytosol)
   Genes: bin_29_2_acIII_CDS_4556 and bin_29_2_acIII_CDS_4556

4. 3,4-Dihydroxy-2-butanone 4-phosphate synthase, EC 4.1.99.12
   D-Ribulose5-phosphate => Formate + H+ + 3-4-dihydroxy-2-butanone4-phosphate  (cytosol)
   Genes: bin_29_2_acIII_CDS_4558 and bin_29_2_acIII_CDS_4558

5. 6,7-Dimethyl-8-(1-D-ribityl)lumazine:6,7-dimethyl-8-(1-D-ribityl), EC 2.5.1.78
   3-4-dihydroxy-2-butanone4-phosphate + 4--1-D-Ribitylamino-5-aminouracil <=> H+ + Phosphate + 6-7-Dimethyl-8--1-D-ribityllumazine + 2 H2O  (cytosol)
   Genes: bin_29_2_acIII_CDS_4559

6. 6,7-Dimethyl-8-(1-D-ribityl)lumazine:6,7-dimethyl-8-(1-D-ribityl), EC 2.5.1.9
   2 6-7-Dimethyl-8--1-D-ribityllumazine => 4--1-D-Ribitylamino-5-aminouracil + Riboflavin  (cytosol)
   Genes: bin_29_2_acIII_CDS_4557

7. ATP:riboflavin 5'-phosphotransferase, EC 2.7.1.26
   ATP + Riboflavin <=> FMN + ADP  (cytosol)
   Genes: bin_29_2_acIII_CDS_3951 and bin_29_2_acIII_CDS_3951

8. ATP:FMN adenylyltransferase, EC 2.7.7.2
   FMN + ATP => PPi + FAD  (cytosol)
   Genes: bin_29_2_acIII_CDS_3951 and bin_29_2_acIII_CDS_3951

Genes: bin_29_2_acIII_CDS_4557, bin_29_2_acIII_CDS_4556, bin_29_2_acIII_CDS_3951, bin_29_2_acIII_CDS_4558, bin_29_2_acIII_CDS_4559